Cardiolipin Biosynthesis CL(18:2(9Z,12Z)/18:2(9Z,12Z)/20:0/20:0) (SMP0081923, PW082939)

Organism: Arabidopsis thaliana
Category: Metabolic

Description:
Cardiolipin (CL) is an important component of the inner mitochondrial membrane, and it is essential for the optimal function of numerous enzymes that are involved in mitochondrial energy metabolism (Wikipedia). Cardiolipin biosynthesis occurs mainly in the mitochondria. All membrane-localized enzymes are coloured dark green in the image. First, dihydroxyacetone phosphate (or glycerone phosphate) from glycolysis is used by the chloroplastic enzyme glycerol-3-phosphate dehydrogenase [NAD(+)] to synthesize sn-glycerol 3-phosphate. Second, the mitochondrial enzyme glycerol-3-phosphate acyltransferase esterifies an acyl-group to the sn-1 position of sn-glycerol 3-phosphate to form 1-acyl-sn-glycerol 3-phosphate (lysophosphatidic acid or LPA). Third, the enzyme 1-acyl-sn-glycerol-3-phosphate acyltransferase converts LPA into phosphatidic acid (PA or 1,2-diacyl-sn-glycerol 3-phosphate) by esterifying an acyl-group to the sn-2 position of the glycerol backbone. PA is then transferred to the inner mitochondrial membrane to continue cardiolipin synthesis. Fourth, magnesium-dependent phosphatidate cytidylyltransferase catalyzes the conversion of PA into CDP-diacylglycerol. Fifth, CDP-diacylglycerol--glycerol-3-phosphate 3-phosphatidyltransferase synthesizes phosphatidylglycerophosphate (PGP). Sixth, phosphatidylglycerophosphatase and protein-tyrosine phosphatase dephosphorylates PGP to form phosphatidylglycerol (PG). Last, cardiolipin synthase catalyzes the synthesis of cardiolipin by transferring a phosphatidyl group from a second CDP-diacylglycerol to PG. It requires a divalent metal cation cofactor.

Steps:
1. NADH + Dihydroxyacetone phosphate + Hydrogen Ion => NAD + Glycerol 3-phosphate; enzyme: Glycerol-3-phosphate dehydrogenase [NAD(+)], chloroplastic (DHAPRD)
2. Linoleoyl-CoA + Glycerol 3-phosphate => Coenzyme A + LPA(18:2(9Z,12Z)/0:0); enzyme: glycerol-3-phosphate acyltransferase 1 (GPAT1)
3. Linoleoyl-CoA + LPA(18:2(9Z,12Z)/0:0) => Coenzyme A + PA(18:2(9Z,12Z)/18:2(9Z,12Z)); enzyme: 1-acyl-sn-glycerol-3-phosphate acyltransferase 3 (LPAT3)
4. Transport: PA(18:2(9Z,12Z)/18:2(9Z,12Z)) [Mitochondrial Outer Membrane] => PA(18:2(9Z,12Z)/18:2(9Z,12Z)) [Mitochondrial Inner Membrane]
5. Cytidine triphosphate + PA(18:2(9Z,12Z)/18:2(9Z,12Z)) => CDP-DG(18:2(9Z,12Z)/18:2(9Z,12Z)) + Pyrophosphate; enzyme: Phosphatidate cytidylyltransferase 1 (CDS1); EC 2.7.7.41
6. CDP-DG(18:2(9Z,12Z)/18:2(9Z,12Z)) + Glycerol 3-phosphate => Cytidine monophosphate + PGP(18:2(9Z,12Z)/18:2(9Z,12Z)); enzyme: CDP-diacylglycerol--glycerol-3-phosphate 3-phosphatidyltransferase 1, chloroplastic (PGP1); EC 2.7.8.5
7. Water + PGP(18:2(9Z,12Z)/18:2(9Z,12Z)) => Phosphate + PG(18:2(9Z,12Z)/18:2(9Z,12Z)); enzyme: Putative dual specificity protein phosphatase DSP8 (AT2G35680)
8. CDP-DG(20:0/20:0) + PG(18:2(9Z,12Z)/18:2(9Z,12Z)) => Cytidine monophosphate + CL(18:2(9Z,12Z)/18:2(9Z,12Z)/20:0/20:0); enzyme: Cardiolipin synthase (CMP-forming), mitochondrial (CLS)

Linked pathways:
Glycolysis via Dihydroxyacetone phosphate

Proteins:
Cardiolipin synthase (CMP-forming), mitochondrial (CLS, Q93YW7); Phosphatidate cytidylyltransferase 1 (CDS1, O04928); 1-acyl-sn-glycerol-3-phosphate acyltransferase 3 (LPAT3, Q9SYC8); Putative dual specificity protein phosphatase DSP8 (AT2G35680, Q9ZQP1); glycerol-3-phosphate acyltransferase 1 (GPAT1, Q9SHJ5); CDP-diacylglycerol--glycerol-3-phosphate 3-phosphatidyltransferase 1, chloroplastic (PGP1, O80952); Glycerol-3-phosphate dehydrogenase [NAD(+)] 1, chloroplastic (DHAPRD, Q9SCX9)

Metabolites:
CDP-DG(18:2(9Z,12Z)/18:2(9Z,12Z)); CDP-DG(20:0/20:0); CL(18:2(9Z,12Z)/18:2(9Z,12Z)/20:0/20:0); Coenzyme A; Cytidine monophosphate; Cytidine triphosphate; Dihydroxyacetone phosphate; Glycerol 3-phosphate; Hydrogen Ion; LPA(18:2(9Z,12Z)/0:0); Linoleoyl-CoA; NAD; NADH; PA(18:2(9Z,12Z)/18:2(9Z,12Z)); PG(18:2(9Z,12Z)/18:2(9Z,12Z)); PGP(18:2(9Z,12Z)/18:2(9Z,12Z)); Phosphate; Pyrophosphate; Water

References:
PMID 22409430, PMID 22303259